# Cardiolipin Biosynthesis CL(16:0/14:0/14:0/18:2(9Z,12Z)) (SMP0280024)

Organism: Mus musculus
Category: Metabolite Pathway / Metabolic

## Reactions among these elements
1. Dihydroxyacetone phosphate + NADH => Glycerol 3-phosphate + NAD; catalysed by Glycerol-3-phosphate dehydrogenase [NAD(+)], cytoplasmic (Gpd1)

## Proteins
Glycerol-3-phosphate dehydrogenase [NAD(+)], cytoplasmic (Gpd1, P13707); Glycerol-3-phosphate dehydrogenase [NAD(+)], cytoplasmic (Gpd1, Q5DTS5); 1-Acyl-sn-glycerol-3-phosphate acyltransferase epsilon (Agpat5, Q9D1E8); 1-acyl-sn-glycerol-3-phosphate acyltransferase epsilon (Agpat5, Q8CGN6); Phosphatidate cytidylyltransferase 2 (Cds2, Q99L43); Phosphatidate cytidylyltransferase 2 (Cds2, Q6NSU1); CDP-diacylglycerol--glycerol-3-phosphate 3-phosphatidyltransferase, mitochondrial (Pgs1, Q8BHF7); CDP-diacylglycerol--glycerol-3-phosphate 3-phosphatidyltransferase, mitochondrial (Pgs1, Q8R4R7); Phosphatidylglycerophosphatase and protein-tyrosine phosphatase 1 (Ptpmt1, Q66GT5); Phosphatidylglycerophosphatase and protein-tyrosine phosphatase 1 (Ptpmt1, Q9D622); Glycerol-3-phosphate acyltransferase; Cardiolipin synthase

## Genes in the diagram
Gpam, Crls1

## Metabolites
CDP-DG(14:0/18:2(9Z,12Z)); CDP-DG(16:0/14:0); Coenzyme A; Cytidine monophosphate; Cytidine triphosphate; Dihydroxyacetone phosphate; Glycerol 3-phosphate; Hydrogen Ion; LysoPA(16:0/0:0); NAD; NADH; PA(16:0/14:0); PG(16:0/16:0); PGP(16:0/14:0); Phosphate; Pyrophosphate; Tetradecanoyl-CoA ; Water

## Summary
Cardiolipin (CL) is an important component of the inner mitochondrial membrane where it constitutes about 20% of the total lipid composition. It is essential for the optimal function of numerous enzymes that are involved in mitochondrial energy metabolism (Wikipedia). Cardiolipin biosynthesis occurs mainly in the mitochondria, but there also exists an alternative synthesis route for CDP-diacylglycerol that takes place in the endoplasmic reticulum. This second route may supplement this pathway. All membrane-localized enzymes are coloured dark green in the image. First, dihydroxyacetone phosphate (or glycerone phosphate) from glycolysis is used by the cytosolic enzyme glycerol-3-phosphate dehydrogenase [NAD(+)] to synthesize sn-glycerol 3-phosphate. Second, the mitochondrial outer membrane enzyme glycerol-3-phosphate acyltransferase esterifies an acyl-group to the sn-1 position of sn-glycerol 3-phosphate to form 1-acyl-sn-glycerol 3-phosphate (lysophosphatidic acid or LPA). Third, the enzyme 1-acyl-sn-glycerol-3-phosphate acyltransferase converts LPA into phosphatidic acid (PA or 1,2-diacyl-sn-glycerol 3-phosphate) by esterifying an acyl-group to the sn-2 position of the glycerol backbone. PA is then transferred to the inner mitochondrial membrane to continue cardiolipin synthesis. Fourth, magnesium-dependent phosphatidate cytidylyltransferase catalyzes the conversion of PA into CDP-diacylglycerol. Fifth, CDP-diacylglycerol--glycerol-3-phosphate 3-phosphatidyltransferase synthesizes phosphatidylglycerophosphate (PGP). Sixth, phosphatidylglycerophosphatase and protein-tyrosine phosphatase dephosphorylates PGP to form phosphatidylglycerol (PG). Last, cardiolipin synthase catalyzes the synthesis of cardiolipin by transferring a phosphatidyl group from a second CDP-diacylglycerol to PG. It requires a divalent metal cation cofactor.

## References
PMID 3027100, PMID 3755721, PMID 3015943, PMID 1721057, PMID 16682971, PMID 16141072